Cardiolipin Biosynthesis CL(18:1(9Z)/18:2(9Z,12Z)/18:0/20:4(5Z,8Z,11Z,14Z)) (SMP0653020)

Organism: Rattus norvegicus
Category: Metabolite Pathway / Metabolic
Propagated by homology from SMP0214819

Summary
Cardiolipin (CL) is an important component of the inner mitochondrial membrane where it constitutes about 20% of the total lipid composition. It is essential for the optimal function of numerous enzymes that are involved in mitochondrial energy metabolism (Wikipedia). Cardiolipin biosynthesis occurs mainly in the mitochondria, but there also exists an alternative synthesis route for CDP-diacylglycerol that takes place in the endoplasmic reticulum. This second route may supplement this pathway. All membrane-localized enzymes are coloured dark green in the image. First, dihydroxyacetone phosphate (or glycerone phosphate) from glycolysis is used by the cytosolic enzyme glycerol-3-phosphate dehydrogenase [NAD(+)] to synthesize sn-glycerol 3-phosphate. Second, the mitochondrial outer membrane enzyme glycerol-3-phosphate acyltransferase esterifies an acyl-group to the sn-1 position of sn-glycerol 3-phosphate to form 1-acyl-sn-glycerol 3-phosphate (lysophosphatidic acid or LPA). Third, the enzyme 1-acyl-sn-glycerol-3-phosphate acyltransferase converts LPA into phosphatidic acid (PA or 1,2-diacyl-sn-glycerol 3-phosphate) by esterifying an acyl-group to the sn-2 position of the glycerol backbone. PA is then transferred to the inner mitochondrial membrane to continue cardiolipin synthesis. Fourth, magnesium-dependent phosphatidate cytidylyltransferase catalyzes the conversion of PA into CDP-diacylglycerol. Fifth, CDP-diacylglycerol--glycerol-3-phosphate 3-phosphatidyltransferase synthesizes phosphatidylglycerophosphate (PGP). Sixth, phosphatidylglycerophosphatase and protein-tyrosine phosphatase dephosphorylates PGP to form phosphatidylglycerol (PG). Last, cardiolipin synthase catalyzes the synthesis of cardiolipin by transferring a phosphatidyl group from a second CDP-diacylglycerol to PG. It requires a divalent metal cation cofactor.

References
PMID 15057822, PMID 22673903, PMID 15489334, PMID 15632090